One subsystem of 1101_or_mb1_mdr_rdr_dp_mb2_lib_bz_fix (JorgeAEP/JorgeEspejel_MasterThesis), a genome-scale metabolic model of an organism or community that the file does not name: 6 reactions and 6 genes.
The model file names no subsystems; reactions are grouped by the subsystem or pathway that their identifiers have in BiGG, VMH, KEGG or MetaCyc, so a group may be only a fragment of its pathway.

reaction | equation | compartment | EC | gene rule | PMID
Nicotinic acid 6 Hydroxylase | Nicotinate + 0.5 O2 -> 6-Hydroxynicotinate | cytosol | - | HAOEBK_01815 and HAOEBK_03061 | -
6 hydroxynicotinic acid monooxygenase | 6-Hydroxynicotinate + 2 H+ + Nicotinamide adenine dinucleotide - reduced + O2 -> CO2 + 2,5-Dihydroxypyridine + H2O + Nicotinamide adenine dinucleotide | cytosol | 1.14.13.114 | HAOEBK_03853 | -
2 5 dihydroxypyridine dioxygenase | 2,5-Dihydroxypyridine + O2 -> H+ + N-Formyl maleamic acid | cytosol | 1.13.11.9 | HAOEBK_00017 | -
N Formyl maleate deformylase | H2O + N-Formyl maleamic acid -> Formate + H+ + Maleamate | cytosol | 3.5.1.106 | - | -
Pyrazinamidase | H2O + Maleamate -> Maleate + Ammonium | cytosol | 3.5.1.107 | HAOEBK_03988 | -
Maleate cis trans isomerase | Maleate <-> Fumarate | cytosol | 5.2.1.1 | HAOEBK_01372 | -

Genes: HAOEBK_03853, HAOEBK_01372, HAOEBK_01815, HAOEBK_03061, HAOEBK_00017, HAOEBK_03988

Subsystem: Aromatic Compounds Degradation, Nicotinic acid pathway